Sphingolipid metabolism in Parasutterella excrementihominis (metagenomic species pangenome msp_0145)
Subsystem of Gut microbiome atlas model msp_0145, a genome-scale metabolic model of Parasutterella excrementihominis (metagenomic species pangenome msp_0145). It holds 4 reactions.
The model file names no subsystems; reactions are grouped by the subsystem or pathway that their identifiers have in BiGG, VMH, KEGG or MetaCyc, so a group may be only a fragment of its pathway.

1. beta-D-Galactosyl-1,4-beta-D-glucosylceramide galactohydrolase, EC 3.2.1.23
   H2O + LacCer => beta D-Galactose + Glucocerebroside  (cytosol)

2. Acylneuraminyl hydrolase, EC 3.2.1.18
   H2O + GM4 => Neu5Ac + Cerebroside  (cytosol)

3. beta-D-Galactosyl-1,4-beta-D-glucosylceramide galactohydrolase, EC 3.2.1.23
   H2O + LacCer => Galactose + Glucocerebroside  (cytosol)

4. Digalactosylceramide galactohydrolase, EC 3.2.1.22
   H2O + Digalactosylceramide => Galactose + Cerebroside  (cytosol)